AGORA2 Escherichia coli MP021017 3: Vitamin B12 metabolism
Organism: Escherichia coli MP021017 3
21 reactions and 14 genes.

- adenosyl-cobyric acid + 1-Aminopropan-2-ol <=> Adenosyl cobinamide + H2O in the cytosol. adenosylcobinamide amidohydrolase (EC 3.5.1.90), encoded by WP_001300506.1.
- Adenosyl cobinamide + ATP => Adenosyl cobinamide phosphate + ADP + H+ in the cytosol. Adenosyl cobinamide kinase (EC 2.7.1.156), encoded by ECMP0210173_RS12235 or (ECMP0210173_RS01645 or WP_001408196.1).
- Adenosyl cobinamide phosphate + GTP + H+ => Adenosine-GDP-cobinamide + Diphosphate in the cytosol. Adenosyl cobinamide phosphate guanyltransferase (EC 2.7.1.156), encoded by 1116059.3.2407_35.peg.
- Adenosine-GDP-cobinamide + N1-(alpha-D-ribosyl)-5,6-dimethylbenzimidazole => Adenosylcobalamin + GMP + H+ in the cytosol. Adenosylcobalamin 5-phosphate synthase (EC 3.1.3.73), encoded by 1116059.3.2406_37.peg.
- ATP + Cob(I)alamin + H+ <=> Adenosylcobalamin + triphosphate(5-) in the cytosol. cob(I)alamin adenosyltransferase (EC 2.5.1.17), no gene assigned.
- ATP + Cobinamide + H+ <=> Adenosyl cobinamide + triphosphate(5-) in the cytosol. Cobinamide adenyltransferase (EC 2.5.1.17), encoded by ECMP0210173_RS07775.
- Adenosyl cobinamide + GTP => Adenosyl cobinamide phosphate + GDP + H+ in the cytosol. Adenosyl cobinamide kinase (GTP) (EC 2.7.1.156), encoded by ECMP0210173_RS12235 or (ECMP0210173_RS01645 or WP_001408196.1).
- adenosyl-cobyric acid + 1-Aminopropan-2-ol + ATP => Adenosyl cobinamide + ADP + H+ + phosphate in the cytosol. adenosylcobinamide-phosphate synthase (EC 6.3.1.10), encoded by 1116059.3.1345.peg.
- adenosyl-cobyric acid + D-1-Aminopropan-2-ol O-phosphate + ATP => Adenosyl cobinamide phosphate + ADP + H+ + phosphate in the cytosol. adenosylcobinamide-phosphate synthase (EC 6.3.1.10), encoded by 1116059.3.1345.peg.
- S-Adenosyl-L-methionine + cobalt-precorrin 4 => S-Adenosyl-L-homocysteine + cobalt-precorrin 5 + H+ in the cytosol. precorrin-4 C11-methyltransferase (EC 2.1.1.133), no gene assigned.
- S-Adenosyl-L-methionine + Precorrin 1 <=> S-Adenosyl-L-homocysteine + dihydrosirohydrochlorin in the cytosol. S adenosyl L methionine precorrin 1 C methyltransferase, encoded by ECMP0210173_RS20105.
- S-Adenosyl-L-methionine + Uroporphyrinogen III <=> S-Adenosyl-L-homocysteine + H+ + Precorrin 1 in the cytosol. S adenosyl L methionine uroporphyrinogen III C methyltransferase, encoded by ECMP0210173_RS20105.
- dihydrosirohydrochlorin + NAD+ => H+ + NADH + sirohydrochlorin in the cytosol. sirohydrochlorin dehydrogenase (NAD) (EC 1.3.1.76, 2.1.1.107), encoded by 1116059.3.3987_1_2.peg or 1116059.3.3987_1_2.peg.
- Fe2+ + sirohydrochlorin => 3 H+ + Siroheme in the cytosol. sirohydrochlorin ferrochelatase (EC 2.1.1.107, 1.3.1.76, 4.99.1.4), encoded by ECMP0210173_RS20105.
- S-Adenosyl-L-methionine + cobalt-precorrin 5 + H2O => Acetaldehyde + S-Adenosyl-L-homocysteine + cobalt-precorrin 6 + H+ in the cytosol. precorrin-5 C1-methyltransferase (EC 2.1.1.-), no gene assigned.
- 2 S-Adenosyl-L-methionine + Coproporphyrinogen III => 2 CO2 + 2 5-Deoxyadenosine + 2 L-methionine + Protoporphyrinogen IX in the cytosol. Oxygen Independent coproporphyrinogen-III oxidase (EC 1.3.99.22), encoded by ECMP0210173_RS22955.
- 3 Fumarate + Protoporphyrinogen IX => Protoporphyrin + 3 Succinate in the cytosol. protoporphyrinogen oxidase (anaerobic) (EC 1.3.3.4), encoded by ECMP0210173_RS22885.
- 2 Cob(II)yrinate a,c diamide + NADH => 2 Cob(I)yrinate a,c diamide + H+ + NAD+ in the cytosol. cob(II)yrinic acid a,c-diamide reductase (EC 1.16.8.1), no gene assigned.
- ATP + Cob(I)yrinate a,c diamide + H+ => Adenosyl cobyrinate diamide + triphosphate(5-) in the cytosol. cob(I)yrinic acid a,c-diamide adenosyltransferase (EC 2.5.1.17), encoded by 1116059.3.1530_29.peg.
- ATP + L-threonine => ADP + H+ + L-Threonine O-3-phosphate in the cytosol. L threonine kinase (EC 2.7.1.177), no gene assigned.
- N1-(5-Phospho-alpha-D-ribosyl)-5,6-dimethylbenzimidazole + H2O => phosphate + N1-(alpha-D-ribosyl)-5,6-dimethylbenzimidazole in the cytosol. alpha-ribazole 5-phosphate phosphatase (EC 3.1.3.-), encoded by ECMP0210173_RS04110.